Arginine and proline metabolism in an organism or community that the file does not name
Subsystem of NP_bin_67_pep (JianfengLiu1/Biohydrogen_GEMs_iMeta), a genome-scale metabolic model of an organism or community that the file does not name. It holds 20 reactions and 15 genes.
The model file names no subsystems; reactions are grouped by the subsystem or pathway that their identifiers have in BiGG, VMH, KEGG or MetaCyc, so a group may be only a fragment of its pathway.

reaction | equation | compartment | EC | gene rule | PMID
ABUTD: Aminobutyraldehyde dehydrogenase | 4-Aminobutanal + H2O + NAD+ => 4-Aminobutanoate + 2 H+ + NADH | cytosol | 1.2.1.-, 1.2.1.19, 1.2.1.3 | NP_bin_67_GM001904 | -
ABTA: 4-aminobutyrate transaminase | 4-Aminobutanoate + 2-Oxoglutarate => L-Glutamate + Succinic semialdehyde | cytosol | 2.6.1.19 | NP_bin_67_GM001262 | -
ACOTA: Acetylornithine transaminase | N2-Acetyl-L-ornithine + 2-Oxoglutarate <=> N-Acetyl-L-glutamate 5-semialdehyde + L-Glutamate | cytosol | 2.6.1.11 | NP_bin_67_GM001262 | -
AGPR: N-acetyl-g-glutamyl-phosphate reductase | N-Acetyl-L-glutamate 5-semialdehyde + NADP+ + Phosphate <=> N-Acetyl-L-glutamyl 5-phosphate + H+ + NADPH | cytosol | 1.2.1.38 | NP_bin_67_GM001259 | -
GLU5K: Glutamate 5-kinase | ATP + L-Glutamate => ADP + L-Glutamate 5-phosphate | cytosol | 2.7.2.11 | NP_bin_67_GM000265 | -
G5SD: Glutamate-5-semialdehyde dehydrogenase | L-Glutamate 5-phosphate + H+ + NADPH => L-Glutamate 5-semialdehyde + NADP+ + Phosphate | cytosol | 1.2.1.41 | NP_bin_67_GM000266 | -
G5SADs: L-glutamate 5-semialdehyde dehydratase (spontaneous) | L-Glutamate 5-semialdehyde => 1-Pyrroline-5-carboxylate + H2O + H+ | cytosol | - | none (spontaneous) | -
P5CR: Pyrroline-5-carboxylate reductase | 1-Pyrroline-5-carboxylate + 2 H+ + NADPH => NADP+ + L-Proline | cytosol | 1.5.1.2 | NP_bin_67_GM001482 | -
P5CRx: Pyrroline-5-carboxylate reductase(nadh) | 1-Pyrroline-5-carboxylate + 2 H+ + NADH => NAD+ + L-Proline | cytosol | 1.5.1.2, 1.5.99.8 | NP_bin_67_GM001482 | -
ORNTA: Ornithine transaminase | 2-Oxoglutarate + Ornithine <=> L-Glutamate 5-semialdehyde + L-Glutamate | cytosol | 2.6.1.13 | NP_bin_67_GM001262 | -
G5SD2: Glutamate 5 semialdehyde dehydrogenase | L-Glutamate 5-phosphate + H+ + NADH => L-Glutamate 5-semialdehyde + NAD+ + Phosphate | cytosol | 1.2.1.41 | NP_bin_67_GM000266 | -
SSALx: Succinate-semialdehyde dehydrogenase (NAD) | H2O + NAD+ + Succinic semialdehyde => 2 H+ + NADH + Succinate | cytosol | 1.2.1.16, 1.2.1.24 | NP_bin_67_GM000802 | -
ACGK: Acetylglutamate kinase | N-Acetyl-L-glutamate + ATP => N-Acetyl-L-glutamyl 5-phosphate + ADP | cytosol | 2.7.2.8 | NP_bin_67_GM001260 | -
CBPS: Carbamoyl-phosphate synthase (glutamine-hydrolysing) | 2 ATP + L-Glutamine + H2O + Bicarbonate => 2 ADP + Carbamoyl phosphate + L-Glutamate + 2 H+ + Phosphate | cytosol | 6.3.5.5 | NP_bin_67_GM000765 or NP_bin_67_GM000958 | -
OCBT: Ornithine carbamoyltransferase | Carbamoyl phosphate + Ornithine <=> L-Citrulline + H+ + Phosphate | cytosol | 2.1.3.3 | NP_bin_67_GM000764 | -
ARGSS: Argininosuccinate synthase | L-Aspartate + ATP + L-Citrulline => AMP + N(omega)-(L-Arginino)succinate + H+ + Diphosphate | cytosol | 6.3.4.5 | NP_bin_67_GM001637 | -
ARGSL: Argininosuccinate lyase | N(omega)-(L-Arginino)succinate <=> L-Arginine + Fumarate | cytosol | 4.3.2.1 | NP_bin_67_GM001638 | -
ARGDC: Arginine decarboxylase | L-Arginine + H+ => Agmatine + CO2 | cytosol | 4.1.1.19 | NP_bin_67_GM000504 or NP_bin_67_GM001678 | -
AGMT: Agmatinase | Agmatine + H2O => Putrescine + Urea | cytosol | 3.5.3.11 | - | -
ORNDC: Ornithine Decarboxylase | H+ + Ornithine => CO2 + Putrescine | cytosol | 4.1.1.17 | NP_bin_67_GM000504 | -

Genes: NP_bin_67_GM001262, NP_bin_67_GM001904, NP_bin_67_GM001260, NP_bin_67_GM001259, NP_bin_67_GM000504, NP_bin_67_GM001678, NP_bin_67_GM001638, NP_bin_67_GM001637, NP_bin_67_GM000765, NP_bin_67_GM000958, NP_bin_67_GM000266, NP_bin_67_GM000265, NP_bin_67_GM000764, NP_bin_67_GM001482, NP_bin_67_GM000802